One subsystem of 264.27 (emmamglass/PATHGENN), a genome-scale metabolic model of Francisella tularensis subsp. novicida: 7 reactions and 2 genes.
The model file names no subsystems; reactions are grouped by the subsystem or pathway that their identifiers have in BiGG, VMH, KEGG or MetaCyc, so a group may be only a fragment of its pathway.
Identifiers like ftn:FTN_1380 are KEGG genes, often of other species, which seem to stand in for this genome's matching genes.

reaction | equation | compartment | EC | gene rule | PMID
L-methionine:2-oxo-acid aminotransferase | 2-Oxo acid + L-Methionine <=> 4-methylthio 2-oxobutyrate + L-Amino acid | cytosol | 2.6.1.-, 2.6.1.88 | ftn:FTN_1380 | -
2-(2'-methylthio)ethylmalate hydroxymutase | 2-(2'-Methylthio)ethylmalate <=> 3-(2'-Methylthio)ethylmalate | cytosol | 5.4.4.- | ftd:AS84_654 | -
2-(3'-methylthio)heptylmalate hydroxymutase | 2-(7'-Methylthio)heptylmalate <=> 3-(7'-Methylthio)heptylmalate | cytosol | 5.4.4.- | ftd:AS84_654 | -
2-(3'-methylthio)butylmalate hydroxymutase | 2-(4'-Methylthio)butylmalate <=> 3-(4'-Methylthio)butylmalate | cytosol | 5.4.4.- | ftd:AS84_654 | -
2-(3'-methylthio)pentylmalate hydroxymutase | 2-(5'-Methylthio)pentylmalate <=> 3-(5'-Methylthio)pentylmalate | cytosol | 5.4.4.- | ftd:AS84_654 | -
2-(3'-methylthio)hexylmalate hydroxymutase | 2-(6'-Methylthio)hexylmalate <=> 3-(6'-Methylthio)hexylmalate | cytosol | 5.4.4.- | ftd:AS84_654 | -
2-(3'-methylthio)propylmalate hydroxymutase | 2-(3'-Methylthio)propylmalate <=> 3-(3'-Methylthio)propylmalate | cytosol | 5.4.4.- | ftd:AS84_654 | -

Genes: ftn:FTN_1380, ftd:AS84_654

Subsystem: Glucosinolate biosynthesis